A KEGG organism pathway
Organism: Sulfobacillus acidophilus DSM 10332 (Prokaryotes > Bacteria > Clostridia > Sulfobacillus)
Derived from the reference map by orthology, which does not show that the pathway is active here.

Reaction sequence 1 (genes listed for only part of it):
Step 1: D-Glyceraldehyde 3-phosphate + Pyruvate <=> 1-Deoxy-D-xylulose 5-phosphate. Pyruvate + D-Glyceraldehyde 3-phosphate <=> 1-Deoxy-D-xylulose 5-phosphate + CO2 (R05636, EC 2.2.1.7). Catalysed by 1-deoxy-D-xylulose-5-phosphate synthase: Sulac_1622.
Step 2: 1-Deoxy-D-xylulose 5-phosphate => 2-C-Methyl-D-erythritol 4-phosphate. 2-C-Methyl-D-erythritol 4-phosphate + NADP+ <=> 1-Deoxy-D-xylulose 5-phosphate + NADPH + H+ (R05688, EC 1.1.1.267). Catalysed by 1-deoxy-D-xylulose-5-phosphate reductoisomerase: Sulac_1911.
Step 3: 2-C-Methyl-D-erythritol 4-phosphate => 4-(Cytidine 5'-diphospho)-2-C-methyl-D-erythritol. 2-C-Methyl-D-erythritol 4-phosphate + CTP <=> 4-(Cytidine 5'-diphospho)-2-C-methyl-D-erythritol + Diphosphate (R05633, EC 2.7.7.60). Catalysed by 2-C-methyl-D-erythritol 4-phosphate cytidylyltransferase: Sulac_0246.
Step 4: 4-(Cytidine 5'-diphospho)-2-C-methyl-D-erythritol => 2-Phospho-4-(cytidine 5'-diphospho)-2-C-methyl-D-erythritol. 4-(Cytidine 5'-diphospho)-2-C-methyl-D-erythritol + ATP <=> 2-Phospho-4-(cytidine 5'-diphospho)-2-C-methyl-D-erythritol + ADP (R05634, EC 2.7.1.148). Catalysed by 4-diphosphocytidyl-2-C-methyl-D-erythritol kinase: Sulac_0164.
Step 5: 2-Phospho-4-(cytidine 5'-diphospho)-2-C-methyl-D-erythritol => 2-C-Methyl-D-erythritol 2,4-cyclodiphosphate. 2-Phospho-4-(cytidine 5'-diphospho)-2-C-methyl-D-erythritol <=> 2-C-Methyl-D-erythritol 2,4-cyclodiphosphate + CMP (R05637, EC 4.6.1.12). Catalysed by 2-C-methyl-D-erythritol 2,4-cyclodiphosphate synthase: Sulac_0247.
Step 6: 2-C-Methyl-D-erythritol 2,4-cyclodiphosphate => 1-Hydroxy-2-methyl-2-butenyl 4-diphosphate. 2-C-Methyl-D-erythritol 2,4-cyclodiphosphate + 2 Reduced ferredoxin <=> 1-Hydroxy-2-methyl-2-butenyl 4-diphosphate + H2O + 2 Oxidized ferredoxin (R08689, EC 1.17.7.1). Catalysed by (E)-4-hydroxy-3-methylbut-2-enyl-diphosphate synthase: Sulac_1909. Alternatively: 1-Hydroxy-2-methyl-2-butenyl 4-diphosphate + H2O + Oxidized flavodoxin <=> 2-C-Methyl-D-erythritol 2,4-cyclodiphosphate + Reduced flavodoxin (R10859, EC 1.17.7.3). Catalysed by (E)-4-hydroxy-3-methylbut-2-enyl-diphosphate synthase: Sulac_1909.
Step 7: 1-Hydroxy-2-methyl-2-butenyl 4-diphosphate => Isopentenyl diphosphate. 1-Hydroxy-2-methyl-2-butenyl 4-diphosphate + 2 Reduced ferredoxin + 2 H+ <=> Isopentenyl diphosphate + 2 Oxidized ferredoxin + H2O (R05884, EC 1.17.7.4). Catalysed by 4-hydroxy-3-methylbut-2-en-1-yl diphosphate reductase: Sulac_2802.
Step 8: Isopentenyl diphosphate <=> Dimethylallyl diphosphate. Reaction R01123. No gene is listed for this step.

Reaction sequence 2:
Step 1: Dimethylallyl diphosphate + Isopentenyl diphosphate => Geranyl diphosphate. Dimethylallyl diphosphate + Isopentenyl diphosphate <=> Diphosphate + Geranyl diphosphate (R01658, EC 2.5.1.1). Catalysed by geranylgeranyl diphosphate synthase, type II: Sulac_1621.
Step 2: Geranyl diphosphate + Isopentenyl diphosphate => trans,trans-Farnesyl diphosphate. Geranyl diphosphate + Isopentenyl diphosphate <=> Diphosphate + trans,trans-Farnesyl diphosphate (R02003, EC 2.5.1.10). Catalysed by geranylgeranyl diphosphate synthase, type II: Sulac_1621.
Step 3: trans,trans-Farnesyl diphosphate + Isopentenyl diphosphate => Geranylgeranyl diphosphate. trans,trans-Farnesyl diphosphate + Isopentenyl diphosphate <=> Diphosphate + Geranylgeranyl diphosphate (R02061, EC 2.5.1.29). Catalysed by geranylgeranyl diphosphate synthase, type II: Sulac_1621.

Further reactions:
* Acetyl-CoA <=> Acetoacetyl-CoA. 2 Acetyl-CoA <=> CoA + Acetoacetyl-CoA (R00238, EC 2.3.1.9). Catalysed by acetyl-CoA C-acetyltransferase: Sulac_2038, Sulac_2688.
* 1-Hydroxy-2-methyl-2-butenyl 4-diphosphate => Dimethylallyl diphosphate. Dimethylallyl diphosphate + 2 Oxidized ferredoxin + H2O <=> 1-Hydroxy-2-methyl-2-butenyl 4-diphosphate + 2 Reduced ferredoxin + 2 H+ (R08210, EC 1.17.7.4). Catalysed by 4-hydroxy-3-methylbut-2-en-1-yl diphosphate reductase: Sulac_2802.
* trans,trans-Farnesyl diphosphate => di-trans,poly-cis-Undecaprenyl diphosphate. trans,trans-Farnesyl diphosphate + 8 Isopentenyl diphosphate <=> di-trans,poly-cis-Undecaprenyl diphosphate + 8 Diphosphate (R06447, EC 2.5.1.31). Catalysed by undecaprenyl diphosphate synthase: Sulac_1914.

Other genes on the map:
* Sulac_0144: 3-hydroxy-3-methylglutaryl-coenzyme

The pathway described above: Terpenoid backbone biosynthesis - Sulfobacillus acidophilus DSM 10332
KEGG pathway sap00900
Class: Metabolism > Metabolism of terpenoids and polyketides

Terpenoids, also known as isoprenoids, are a large class of natural products consisting of isoprene (C5) units. There are two biosynthetic pathways, the mevalonate pathway and the non-mevalonate pathway or the MEP/DOXP pathway, for the terpenoid building blocks: isopentenyl diphosphate (IPP) and dimethylallyl diphosphate (DMAPP). The action of prenyltransferases then generates higher-order building blocks: geranyl diphosphate (GPP), farsenyl diphosphate (FPP), and geranylgeranyl diphosphate (GGPP), which are the precursors of monoterpenoids (C10), sesquiterpenoids (C15), and diterpenoids (C20), respectively. Condensation of these building blocks gives rise to the precursors of sterols (C30) and carotenoids (C40). The MEP/DOXP pathway is absent in higher animals and fungi, but in green plants the MEP/DOXP and mevalonate pathways co-exist in separate cellular compartments. The MEP/DOXP pathway, operating in the plastids, is responsible for the formation of essential oil monoterpenes and linalyl acetate, some sesquiterpenes, diterpenes, and carotenoids and phytol. The mevalonate pathway, operating in the cytosol, gives rise to triterpenes, sterols, and most sesquiterpenes.
